Protocatechuate branch of beta-ketoadipate pathway in Acinetobacter baumannii ATCC 17978
Subsystem of Acinetobacter baumannii ATCC 17978 SEED model (ModelSEED/ProjectNotebooks), a genome-scale metabolic model of Acinetobacter baumannii ATCC 17978. It holds 4 reactions and 9 genes.

reaction | equation | compartment | EC | gene rule | PMID
rxn02483: 4-Carboxymuconolactone carboxy-lyase | H+ + 4-Carboxymuconolactone → CO2 + 3-oxoadipate-enol-lactone | cytosol | 4.1.1.44 | peg.1979 or peg.2441 | -
rxn01192: Protocatechuate:oxygen 3,4-oxidoreductase (decyclizing) | O2 + Protocatechuate → 2 H+ + 3-Carboxy-cis,cis-muconate | cytosol | 1.13.11.3 | peg.1977 and peg.1978 | -
rxn02369: 2-Carboxy-2,5-dihydro-5-oxofuran-2-acetate lyase (decyclizing) | 4-Carboxymuconolactone ⇌ H+ + 3-Carboxy-cis,cis-muconate | cytosol | 5.5.1.2 | peg.1983 | -
rxn00598: Succinyl-CoA:acetyl-CoA C-acyltransferase | Acetyl-CoA + Succinyl-CoA ⇌ CoA + 3-Oxoadipyl-CoA | cytosol | 2.3.1.16 | (peg.1942 and peg.1943) or (peg.1984 and peg.1985) | -

Genes: peg.1979, peg.2441, peg.1977, peg.1978, peg.1983, peg.1942, peg.1943, peg.1984, peg.1985